KBase model GCF_000019165.1: Valine, leucine and isoleucine biosynthesis
Organism: Heliomicrobium modesticaldum Ice1
8 reactions and 6 genes.
The model file names no subsystems; reactions are grouped by the subsystem or pathway that their identifiers have in BiGG, VMH, KEGG or MetaCyc, so a group may be only a fragment of its pathway.

- H2O + Acetyl-CoA + 3-Methyl-2-oxobutanoate => CoA + H+ + 2-Isopropylmalate in the cytosol. acetyl-CoA:3-methyl-2-oxobutanoate C-acetyltransferase (thioester-hydrolysing, carboxymethyl-forming) (EC 2.3.3.13, 4.1.3.12), encoded by HM1_RS06890. KEGG R01213.
- 2-Isopropylmalate <=> H2O + 2-Isopropylmaleate in the cytosol. 2-Isopropylmalate hydro-lyase (EC 4.2.1.33), encoded by HM1_RS06900 or HM1_RS06895 or (HM1_RS06895 and HM1_RS06900). KEGG R03968.
- 3-Isopropylmalate <=> H2O + 2-Isopropylmaleate in the cytosol. 3-Isopropylmalate hydro-lyase (EC 4.2.1.33), encoded by HM1_RS06900 or HM1_RS06895 or (HM1_RS06895 and HM1_RS06900). KEGG R04001.
- 2-Aceto-2-hydroxybutanoate <=> (R)-3-Hydroxy-3-methyl-2-oxopentanoate in the cytosol. (S)-2-Aceto-2-hydroxybutanoate:NADP+ oxidoreductase (isomerizing) (EC 1.1.1.86, 5.4.99.3), encoded by HM1_RS06880. KEGG R05069.
- NADP + 2,3-Dihydroxy-3-methylvalerate <=> NADPH + H+ + (R)-3-Hydroxy-3-methyl-2-oxopentanoate in the cytosol. (R)-2,3-Dihydroxy-3-methylpentanoate:NADP+ oxidoreductase (isomerizing) (EC 1.1.1.86), encoded by HM1_RS06880. KEGG R05068.
- NAD + 3-Isopropylmalate <=> NADH + H+ + 2-isopropyl-3-oxosuccinate in the cytosol. 3-Isopropylmalate:NAD+ oxidoreductase (EC 1.1.1.85), encoded by HM1_RS06905. KEGG R04426.
- 2,3-Dihydroxy-3-methylvalerate => H2O + 3MOP in the cytosol. (R)-2,3-Dihydroxy-3-methylpentanoate hydro-lyase (EC 4.2.1.9), encoded by HM1_RS06870. KEGG R05070.
- NADP + 2,3-Dihydroxy-isovalerate <=> NADPH + H+ + 2-Oxo-3-hydroxyisovalerate in the cytosol. (R)-2,3-Dihydroxy-3-methylbutanoate:NADP+ oxidoreductase (isomerizing) (EC 1.1.1.86), encoded by HM1_RS06880. KEGG R04440.